Pyruvate metabolism in an organism or community that the file does not name
Subsystem of GCF_902166105.1 (pascalaldo/bigg_models_data), a genome-scale metabolic model of an organism or community that the file does not name. It holds 14 reactions and 26 genes.
The model file names no subsystems; reactions are grouped by the subsystem or pathway that their identifiers have in BiGG, VMH, KEGG or MetaCyc, so a group may be only a fragment of its pathway.

reaction | equation | compartment | EC | gene rule | PMID
ACKr: Acetate kinase | Acetate + ATP <-> Acetyl phosphate + ADP | cytosol | 2.7.2.1, 2.7.2.15 | CLOINNGCF_902166105_22290 | -
PTAr: Phosphotransacetylase | Acetyl-CoA + Phosphate <-> Acetyl phosphate + CoA | cytosol | 2.3.1.8 | CLOINNGCF_902166105_10975 | -
ALR3: Aldose reductase (acetol) | Acetol cytosol + H+ + NADPH -> (S)-Propane-1,2-diol + NADP+ | cytosol | - | - | -
LacR: Lactate racemase | L-Lactate <-> D-Lactate | cytosol | 5.1.2.1 | CLOINNGCF_902166105_16245 | -
LDH_D: D-lactate dehydrogenase | D-Lactate + NAD+ <-> H+ + NADH + Pyruvate | cytosol | 1.1.1.28 | CLOINNGCF_902166105_01385 or CLOINNGCF_902166105_13960 | -
PFL: Pyruvate formate lyase | CoA + Pyruvate -> Acetyl-CoA + Formate | cytosol | 2.3.1.54 | CLOINNGCF_902166105_12650 or CLOINNGCF_902166105_12655 or CLOINNGCF_902166105_17850 or (CLOINNGCF_902166105_11395 and CLOINNGCF_902166105_17845) or (CLOINNGCF_902166105_11400 and CLOINNGCF_902166105_18605) or (CLOINNGCF_902166105_11535 and CLOINNGCF_902166105_17845) or (CLOINNGCF_902166105_21105 and CLOINNGCF_902166105_21110) | -
ACALD: Acetaldehyde dehydrogenase (acetylating) | Acetaldehyde + CoA + NAD+ <-> Acetyl-CoA + H+ + NADH | cytosol | 1.2.1.10 | CLOINNGCF_902166105_04170 or CLOINNGCF_902166105_10460 | -
NAabcO: Sodium transport out via ABC system | ATP [cytosol] + H2O [cytosol] + Sodium [cytosol] -> ADP [cytosol] + H+ [cytosol] + Sodium [extracellular space] + Phosphate [cytosol] | several | 3.6.3.15, 3.6.3.7 | CLOINNGCF_902166105_13045 or (CLOINNGCF_902166105_18230 and CLOINNGCF_902166105_18235 and CLOINNGCF_902166105_18240) | -
OAADC: Oxaloacetate decarboxylase | H+ + Oxaloacetate -> CO2 + Pyruvate | cytosol | 1.1.1.38, 1.1.1.40, 4.1.1.3 | CLOINNGCF_902166105_08650 | -
PANO | H2O + Methylglyoxal + NAD+ -> 2 H+ + NADH + Pyruvate | cytosol | - | CLOINNGCF_902166105_08245 | -
ALCD2ir: Alcohol dehydrogenase  reverse rxn  acetaldehyde   ethanol | Acetaldehyde + H+ + NADH <-> Ethanol + NAD+ | cytosol | 1.1.1.1, 1.1.1.71 | CLOINNGCF_902166105_10460 | -
ALCD2x: Alcohol dehydrogenase (ethanol) | Ethanol + NAD+ <-> Acetaldehyde + H+ + NADH | cytosol | 1.1.1.1, 1.1.1.71 | CLOINNGCF_902166105_04170 | -
MLG | Reduced glutathione + H+ + Methylglyoxal -> S-lactoyl-glutathione | cytosol | - | CLOINNGCF_902166105_06900 or CLOINNGCF_902166105_07625 | -
SLGH | H2O + S-lactoyl-glutathione -> Reduced glutathione + 2 H+ + D-Lactate | cytosol | - | CLOINNGCF_902166105_00550 | -

Genes: CLOINNGCF_902166105_04170, CLOINNGCF_902166105_10460, CLOINNGCF_902166105_22290, CLOINNGCF_902166105_01385, CLOINNGCF_902166105_13960, CLOINNGCF_902166105_16245, CLOINNGCF_902166105_06900, CLOINNGCF_902166105_07625, CLOINNGCF_902166105_13045, CLOINNGCF_902166105_18230, CLOINNGCF_902166105_18235, CLOINNGCF_902166105_18240, CLOINNGCF_902166105_08650, CLOINNGCF_902166105_08245, CLOINNGCF_902166105_12650, CLOINNGCF_902166105_12655, CLOINNGCF_902166105_17850, CLOINNGCF_902166105_11395, CLOINNGCF_902166105_17845, CLOINNGCF_902166105_11400, CLOINNGCF_902166105_18605, CLOINNGCF_902166105_11535, CLOINNGCF_902166105_21105, CLOINNGCF_902166105_21110, CLOINNGCF_902166105_10975, CLOINNGCF_902166105_00550